Phenylalanine, tyrosine and tryptophan biosynthesis in Gardnerella vaginalis 284V
Subsystem of 698950.3 (emmamglass/bacterialvaginosis_interactions), a genome-scale metabolic model of Gardnerella vaginalis 284V. It holds 14 reactions and 13 genes.
The model file names no subsystems; reactions are grouped by the subsystem or pathway that their identifiers have in BiGG, VMH, KEGG or MetaCyc, so a group may be only a fragment of its pathway.
Gene identifiers with a prefix, such as gvg:HMPREF0421_21086, appear to be sequence matches in KEGG and can belong to other species.

reaction | equation | compartment | EC | gene rule | PMID
ATP:shikimate 3-phosphotransferase | Shikimate + ATP ⇌ 3-phosphoshikimate + ADP + H+ | cytosol | 2.7.1.71 | gvg:HMPREF0421_21086 | -
3-Phosphoshikimate 1-Carboxyvinyltransferase | Phosphoenolpyruvate + 3-phosphoshikimate → 5-O--1-Carboxyvinyl-3-phosphoshikimate + Phosphate | cytosol | 2.5.1.19 | gvg:HMPREF0421_20573 | -
Chorismate Synthase | 5-O--1-Carboxyvinyl-3-phosphoshikimate → Phosphate + Chorismate | cytosol | 4.2.3.5 | gvg:HMPREF0421_21087 | -
Chorismate Mutase | Chorismate → Prephenate | cytosol | 5.4.99.5 | gvh:HMPREF9231_0415 or gvh:HMPREF9231_1339 | -
Prephenate Dehydratase | Prephenate + H+ → Phenylpyruvate + H2O + CO2 | cytosol | 4.2.1.51, 4.2.1.91 | gvh:HMPREF9231_0415 or bbay:A4V04_08065 or vbr:A6E01_16510 | -
Prephenate Dehydrogenase | NAD + Prephenate → NADH + CO2 + p-hydroxyphenylpyruvate | cytosol | 1.3.1.12 | gvh:HMPREF9231_0416 | -
L-Arogenate hydro-lyase (decarboxylating) | Pretyrosine + H+ → L-Phenylalanine + H2O + CO2 | cytosol | 4.2.1.51, 4.2.1.91 | gvh:HMPREF9231_0415 or bbay:A4V04_08065 or vbr:A6E01_16510 | -
Shikimate 5-Dehydrogenase | NADP + Shikimate ⇌ NADPH + H+ + 3-Dehydroshikimate | cytosol | 1.1.1.25, 1.1.1.282 | ptp:RCA23_c30470 or gvh:HMPREF9231_0799 | -
3-DEHYDROQUINATE-DEHYDRATASE-RXN | 5-Dehydroquinate ⇌ 3-Dehydroshikimate + H2O | cytosol | 4.2.1.10 | gvg:HMPREF0421_21085 | -
ANPRT | Anthranilate + PRPP → N-5-phosphoribosyl-anthranilate + PPi + H+ | cytosol | 2.4.2.18 | daa:AKL17_1428 | -
N-(5-Phospho-beta-D-ribosyl)anthranilate ketol-isomerase | N-5-phosphoribosyl-anthranilate ⇌ 1-(2-carboxyphenylamino)-1-deoxyribulose 5-phosphate | cytosol | 5.3.1.24 | - | -
1-(2-Carboxyphenylamino)-1-Deoxy-D-Ribulose-5-Phosphate Carboxy-Lyase(Cyclizing) | 1-(2-carboxyphenylamino)-1-deoxyribulose 5-phosphate + H+ → Indoleglycerol phosphate + H2O + CO2 | cytosol | 4.1.1.48 | - | -
Dahpsyn-Rxn.N | H2O + Phosphoenolpyruvate + D-Erythrose4-phosphate → Phosphate + DAHP | cytosol | 2.5.1.54, 4.1.2.15 | gvg:HMPREF0421_20347 | -
3-Dehydroquinate-Synthase-Rxn.D | DAHP → 5-Dehydroquinate + Phosphate | cytosol | 4.2.3.4 | gvg:HMPREF0421_21086 | -

Genes: gvg:HMPREF0421_21086, gvh:HMPREF9231_0415, bbay:A4V04_08065, vbr:A6E01_16510, gvh:HMPREF9231_1339, gvg:HMPREF0421_20573, gvg:HMPREF0421_21085, gvh:HMPREF9231_0416, ptp:RCA23_c30470, gvh:HMPREF9231_0799, daa:AKL17_1428, gvg:HMPREF0421_21087, gvg:HMPREF0421_20347